Pathway: Homologous recombination - Staphylococcus aureus subsp. aureus 55/2053
KEGG pathway saua03440
Organism: Staphylococcus aureus subsp. aureus 55/2053 (Prokaryotes > Bacteria > Bacilli > Staphylococcus)
Derived from the reference map by orthology, which does not show that the pathway is active here.
Class: Genetic Information Processing > Replication and repair

## Genes
SAAG_01549: exonuclease RecJ [K07462; EC 3.1.-.-]
SAAG_00854: single-stranded DNA-binding protein 2 [K03111]
SAAG_02310: single-stranded DNA-binding protein [K03111]
SAAG_00544: DNA replication and repair protein recF [K03629]
SAAG_01480: DNA repair protein recO [K03584]
SAAG_00934: recombination protein recR [K06187]
SAAG_01883: recA protein [K03553]
SAAG_01594: DNA polymerase I [K02335; EC 2.7.7.7]
SAAG_01555: Holliday junction ATP-dependent DNA helicase ruvA [K03550]
SAAG_01554: Holliday junction ATP-dependent DNA helicase ruvB [K03551; EC 5.6.2.4]
SAAG_01824: ATP-dependent DNA helicase recG [K03655; EC 5.6.2.4]
SAAG_02729: divergent AAA domain-containing protein [K03655; EC 5.6.2.4]
SAAG_01533: ATP-dependent DNA helicase [K03581; EC 3.1.11.5]
SAAG_01606: DNA polymerase III subunit alpha protein [K02337; EC 2.7.7.7]
SAAG_01862: DNA polymerase III polC-type protein [K03763; EC 2.7.7.7]
SAAG_00542: DNA polymerase III subunit beta protein [K02338; EC 2.7.7.7]
SAAG_00932: DNA polymerase III [K02343; EC 2.7.7.7]
SAAG_01500: DNA polymerase III [K02340; EC 2.7.7.7]
SAAG_02413: exonuclease [K02342; EC 2.7.7.7]
SAAG_01809: replication restart DNA helicase PriA [K04066; EC 5.6.2.4]
